PC (cumbof/muODE): pyruvate fermentation to butanoate
Organism: an organism or community that the file does not name
4 reactions and 1 gene.

1. ATP:butanoate 1-phosphotransferase (rxn01236_c0), EC 2.7.2.7, 2.7.2.1, 2.7.2.15, 2.7.2.14
   ATP + Butyrate <=> ADP + Butanoylphosphate  (cytosol)

2. ATP:branched-chain-fatty-acid 1-phosphotransferase (rxn02812_c0), EC 2.7.2.7, 2.7.2.1, 2.7.2.15, 2.7.2.14
   H+ + ATP + Isobutyrate <=> ADP + 2-Methylpropionyl phosphate  (cytosol)

3. pyruvate ferredoxin oxidoreductase (rxn05938_c0), EC 1.2.7.1
   CO2 + H+ + Acetyl-CoA + 2 Reducedferredoxin <=> Pyruvate + CoA + 2 Oxidizedferredoxin  (cytosol)

4. Butyryl-CoA dehydrogenase (Etf complex) (rxn90001_c0), EC 1.3.1.109
   2 NADH + 2 Oxidizedferredoxin + Crotonyl-CoA => 2 NAD + Butyryl-CoA + 2 Reducedferredoxin  (cytosol)
   Genes: CP102288_1_1693